A KEGG organism pathway
Organism: Rhizobium sp. N1341 (Prokaryotes > Bacteria > Alphaproteobacteria > Rhizobium)
Genes are placed on KEGG's reference pathway by orthology. The organism may not use every step.

## Reaction sequence 1
(1) Pyruvate => (S)-2-Acetolactate. (S)-2-Acetolactate + CO2 <=> 2 Pyruvate (R00226, EC 2.2.1.6). Catalysed by acetolactate synthase I/II/III large subunit: AMJ98_CH00242, ilvI (AMJ98_CH02951), AMJ98_CH03047, AMJ98_PE00366, AMJ98_PE00636; acetolactate synthase I/III small subunit: ilvH (AMJ98_CH02950).
(2) (S)-2-Acetolactate <=> 3-Hydroxy-3-methyl-2-oxobutanoic acid (R05071, EC 1.1.1.86). Catalysed by ketol-acid reductoisomerase: ilvC (AMJ98_CH02906).
(3) 3-Hydroxy-3-methyl-2-oxobutanoic acid => (R)-2,3-Dihydroxy-3-methylbutanoate. (R)-2,3-Dihydroxy-3-methylbutanoate + NADP+ <=> 3-Hydroxy-3-methyl-2-oxobutanoic acid + NADPH + H+ (R04440, EC 1.1.1.86). Catalysed by ketol-acid reductoisomerase: ilvC.
  Alternative to steps 2-3: (S)-2-Acetolactate => (R)-2,3-Dihydroxy-3-methylbutanoate. (R)-2,3-Dihydroxy-3-methylbutanoate + NADP+ <=> (S)-2-Acetolactate + NADPH + H+ (R04439, EC 1.1.1.86). Catalysed by ketol-acid reductoisomerase: ilvC.
(4) (R)-2,3-Dihydroxy-3-methylbutanoate => 3-Methyl-2-oxobutanoic acid. (R)-2,3-Dihydroxy-3-methylbutanoate <=> 3-Methyl-2-oxobutanoic acid + H2O (R04441, EC 4.2.1.9). Catalysed by dihydroxy-acid dehydratase: ilvD-1 (AMJ98_CH01743).
(5) 3-Methyl-2-oxobutanoic acid <=> L-Valine. L-Valine + 2-Oxoglutarate <=> 3-Methyl-2-oxobutanoic acid + L-Glutamate (R01214, EC 2.6.1.42). Catalysed by branched-chain amino acid aminotransferase: AMJ98_CH01230, ilvE (AMJ98_CH02892).
(6) New starting compound: 2-Oxobutanoate => (S)-2-Aceto-2-hydroxybutanoate. Pyruvate + 2-Oxobutanoate <=> (S)-2-Aceto-2-hydroxybutanoate + CO2 (R08648, EC 2.2.1.6). Catalysed by acetolactate synthase I/II/III large subunit: AMJ98_CH00242, ilvI, AMJ98_CH03047, AMJ98_PE00366, AMJ98_PE00636; acetolactate synthase I/III small subunit: ilvH.
(7) (S)-2-Aceto-2-hydroxybutanoate <=> (R)-3-Hydroxy-3-methyl-2-oxopentanoate (R05069, EC 1.1.1.86). Catalysed by ketol-acid reductoisomerase: ilvC.
(8) (R)-3-Hydroxy-3-methyl-2-oxopentanoate => (R)-2,3-Dihydroxy-3-methylpentanoate. (R)-2,3-Dihydroxy-3-methylpentanoate + NADP+ <=> (R)-3-Hydroxy-3-methyl-2-oxopentanoate + NADPH + H+ (R05068, EC 1.1.1.86). Catalysed by ketol-acid reductoisomerase: ilvC.
(9) (R)-2,3-Dihydroxy-3-methylpentanoate => (S)-3-Methyl-2-oxopentanoic acid. (R)-2,3-Dihydroxy-3-methylpentanoate <=> (S)-3-Methyl-2-oxopentanoic acid + H2O (R05070, EC 4.2.1.9). Catalysed by dihydroxy-acid dehydratase: ilvD-1.
(10) (S)-3-Methyl-2-oxopentanoic acid <=> L-Isoleucine. L-Isoleucine + 2-Oxoglutarate <=> (S)-3-Methyl-2-oxopentanoic acid + L-Glutamate (R02199, EC 2.6.1.42). Catalysed by branched-chain amino acid aminotransferase: AMJ98_CH01230, ilvE.

## Reaction sequence 2
(1) Oxaloacetate + Acetyl-CoA => Citrate. Citrate + CoA <=> Acetyl-CoA + H2O + Oxaloacetate (R00351, EC 2.3.3.1). Catalysed by citrate synthase: gltA (AMJ98_CH01988), AMJ98_CH02234, citA (AMJ98_CH02235).
(2) Citrate => Isocitrate. Citrate <=> cis-Aconitate + H2O (R01325, EC 4.2.1.3). Catalysed by aconitate hydratase A / 2-methylisocitrate dehydratase: acnA (AMJ98_CH04170). Then: Isocitrate <=> cis-Aconitate + H2O (R01900, EC 4.2.1.3). Catalysed by aconitate hydratase A / 2-methylisocitrate dehydratase: acnA. Alternatively: Citrate <=> Isocitrate (R01324, EC 4.2.1.3). Catalysed by aconitate hydratase A / 2-methylisocitrate dehydratase: acnA.
(3) Isocitrate => 2-Oxoglutarate. Isocitrate + NADP+ <=> Oxalosuccinate + NADPH + H+ (R01899, EC 1.1.1.42). Catalysed by isocitrate dehydrogenase: icd (AMJ98_CH02374). Then: Oxalosuccinate <=> 2-Oxoglutarate + CO2 (R00268, EC 1.1.1.42). Catalysed by isocitrate dehydrogenase: icd. Alternatively: Isocitrate + NADP+ <=> 2-Oxoglutarate + CO2 + NADPH + H+ (R00267, EC 1.1.1.42). Catalysed by isocitrate dehydrogenase: icd.

## Reaction sequence 3
(1) L-Glutamate => N-Acetyl-L-glutamate. Acetyl-CoA + L-Glutamate <=> CoA + N-Acetyl-L-glutamate (R00259, EC 2.3.1.1). Catalysed by glutamate N-acetyltransferase / amino-acid N-acetyltransferase: argJ (AMJ98_CH03990).
(2) N-Acetyl-L-glutamate => N-Acetyl-L-glutamate 5-phosphate. ATP + N-Acetyl-L-glutamate <=> ADP + N-Acetyl-L-glutamate 5-phosphate (R02649, EC 2.7.2.8). Catalysed by acetylglutamate kinase: argB (AMJ98_CH00446).
(3) N-Acetyl-L-glutamate 5-phosphate => N-Acetyl-L-glutamate 5-semialdehyde. N-Acetyl-L-glutamate 5-semialdehyde + Orthophosphate + NADP+ <=> N-Acetyl-L-glutamate 5-phosphate + NADPH + H+ (R03443, EC 1.2.1.38). Catalysed by N-acetyl-gamma-glutamyl-phosphate reductase: argC (AMJ98_CH01597).
(4) N-Acetyl-L-glutamate 5-semialdehyde => N-Acetylornithine. N-Acetylornithine + 2-Oxoglutarate <=> N-Acetyl-L-glutamate 5-semialdehyde + L-Glutamate (R02283, EC 2.6.1.11). Catalysed by acetylornithine/N-succinyldiaminopimelate aminotransferase: argD (AMJ98_CH00529).
(5) N-Acetylornithine => L-Ornithine. N-Acetylornithine + H2O <=> Acetate + L-Ornithine (R00669, EC 3.5.1.16). Catalysed by acetylornithine deacetylase: argE (AMJ98_PE00434). Alternatively: N-Acetylornithine + L-Glutamate <=> L-Ornithine + N-Acetyl-L-glutamate (R02282, EC 2.3.1.35). Catalysed by glutamate N-acetyltransferase / amino-acid N-acetyltransferase: argJ.

## Reaction sequence 4
(1) 3-Methyl-2-oxobutanoic acid + Acetyl-CoA => alpha-Isopropylmalate. alpha-Isopropylmalate + CoA <=> Acetyl-CoA + 3-Methyl-2-oxobutanoic acid + H2O (R01213, EC 2.3.3.13). Catalysed by 2-isopropylmalate synthase: AMJ98_CH01466, leuA (AMJ98_CH03221).
(2) alpha-Isopropylmalate => (2R,3S)-3-Isopropylmalate. alpha-Isopropylmalate <=> 2-Isopropylmaleate + H2O (R03968, EC 4.2.1.33). Catalysed by 3-isopropylmalate/(R)-2-methylmalate dehydratase large subunit: leuC (AMJ98_CH04191); 3-isopropylmalate/(R)-2-methylmalate dehydratase small subunit: leuD (AMJ98_CH04324). Then: (2R,3S)-3-Isopropylmalate <=> 2-Isopropylmaleate + H2O (R04001, EC 4.2.1.33). Catalysed by 3-isopropylmalate/(R)-2-methylmalate dehydratase large subunit: leuC; 3-isopropylmalate/(R)-2-methylmalate dehydratase small subunit: leuD.
(3) (2R,3S)-3-Isopropylmalate => 4-Methyl-2-oxopentanoate. (2R,3S)-3-Isopropylmalate + NAD+ <=> (2S)-2-Isopropyl-3-oxosuccinate + NADH + H+ (R04426, EC 1.1.1.85). Catalysed by 3-isopropylmalate dehydrogenase: leuB (AMJ98_CH04326). Then: 4-Methyl-2-oxopentanoate + CO2 <=> (2S)-2-Isopropyl-3-oxosuccinate (R01652). Non-enzymatic.

## Reaction sequence 5 (genes listed for only part of it)
(1) Pyruvate => (R)-2-Methylmalate. Reaction R07399. No gene is listed for this step.
(2) (R)-2-Methylmalate => 2-Methylmaleate. (R)-2-Methylmalate <=> 2-Methylmaleate + H2O (R03896, EC 4.2.1.35). Catalysed by 3-isopropylmalate/(R)-2-methylmalate dehydratase large subunit: leuC; 3-isopropylmalate/(R)-2-methylmalate dehydratase small subunit: leuD.
(3) 2-Methylmaleate => D-erythro-3-Methylmalate. 2-Methylmaleate + H2O <=> D-erythro-3-Methylmalate (R03898, EC 4.2.1.35). Catalysed by 3-isopropylmalate/(R)-2-methylmalate dehydratase large subunit: leuC; 3-isopropylmalate/(R)-2-methylmalate dehydratase small subunit: leuD.
(4) D-erythro-3-Methylmalate => 2-Oxobutanoate. 2-Oxobutanoate + CO2 + NADH + H+ <=> D-erythro-3-Methylmalate + NAD+ (R00994, EC 1.1.1.85). Catalysed by 3-isopropylmalate dehydrogenase: leuB.

## Further reactions
  L-Aspartate => 4-Phospho-L-aspartate. ATP + L-Aspartate <=> ADP + 4-Phospho-L-aspartate (R00480, EC 2.7.2.4). Catalysed by aspartate kinase: lysC (AMJ98_CH03979).
  4-Phospho-L-aspartate => L-Aspartate 4-semialdehyde. L-Aspartate 4-semialdehyde + Orthophosphate + NADP+ <=> 4-Phospho-L-aspartate + NADPH + H+ (R02291, EC 1.2.1.11). Catalysed by aspartate-semialdehyde dehydrogenase: asd (AMJ98_CH04333).
  Links 2-Oxoglutarate + L-Phenylalanine and L-Glutamate + Phenylpyruvate. L-Phenylalanine + 2-Oxoglutarate <=> Phenylpyruvate + L-Glutamate (R00694, EC 2.6.1.1). Catalysed by aspartate aminotransferase: AMJ98_CH02031.
  Links 2-Oxoglutarate + L-Tyrosine and L-Glutamate + 3-(4-Hydroxyphenyl)pyruvate. L-Tyrosine + 2-Oxoglutarate <=> 3-(4-Hydroxyphenyl)pyruvate + L-Glutamate (R00734, EC 2.6.1.1). Catalysed by aspartate aminotransferase: AMJ98_CH02031.
  2-Oxoglutarate => Succinyl-CoA. 2-Oxoglutarate + CoA + NAD+ <=> Succinyl-CoA + CO2 + NADH + H+ (R08549, EC 1.2.1.105). Catalysed by 2-oxoglutarate dehydrogenase E1 component: sucA (AMJ98_CH04117); dihydrolipoyl dehydrogenase: lpdA (AMJ98_CH02001), AMJ98_CH04110, lpdV (AMJ98_PB00091); 2-oxoglutarate dehydrogenase E2 component (dihydrolipoamide succinyltransferase): sucB (AMJ98_CH04115).
  2-Oxoadipate => Glutaryl-CoA. 2-Oxoadipate + CoA + NAD+ <=> Glutaryl-CoA + CO2 + NADH + H+ (R01933, EC 1.2.1.-). Catalysed by dihydrolipoyl dehydrogenase: lpdA, AMJ98_CH04110, lpdV; 2-oxoglutarate dehydrogenase E2 component (dihydrolipoamide succinyltransferase): sucB.
  Pyruvate => Acetyl-CoA. Pyruvate + CoA + NAD+ <=> Acetyl-CoA + CO2 + NADH + H+ (R00209, EC 1.2.1.104). Catalysed by pyruvate dehydrogenase E1 component subunit alpha: pdhA (AMJ98_CH01996); pyruvate dehydrogenase E1 component subunit beta: pdhB (AMJ98_CH01997); dihydrolipoyl dehydrogenase: lpdA, AMJ98_CH04110, lpdV; pyruvate dehydrogenase E2 component (dihydrolipoyllysine-residue acetyltransferase): pdhC (AMJ98_CH01998).
  3-Methyl-2-oxobutanoic acid => 2-Methylpropanoyl-CoA. 3-Methyl-2-oxobutanoic acid + CoA + NAD+ <=> 2-Methylpropanoyl-CoA + CO2 + NADH + H+ (R01210, EC 1.2.1.25). Catalysed by 2-oxoisovalerate dehydrogenase E1 component subunit alpha: bkdA1 (AMJ98_PB00088); 2-oxoisovalerate dehydrogenase E1 component subunit beta: bkdA2 (AMJ98_PB00089); dihydrolipoyl dehydrogenase: lpdA, AMJ98_CH04110, lpdV; 2-oxoisovalerate dehydrogenase E2 component (dihydrolipoyl transacylase): bkdB (AMJ98_PB00090).
  2-Oxobutanoate <=> (S)-2-Aminobutanoate. (S)-2-Aminobutanoate + 2-Oxoglutarate <=> 2-Oxobutanoate + L-Glutamate (R10991, EC 2.6.1.42). Catalysed by branched-chain amino acid aminotransferase: AMJ98_CH01230, ilvE.
  (S)-3-Methyl-2-oxopentanoic acid => (S)-2-Methylbutanoyl-CoA. (S)-3-Methyl-2-oxopentanoic acid + CoA + NAD+ <=> (S)-2-Methylbutanoyl-CoA + CO2 + NADH + H+ (R03171, EC 1.2.1.25). Catalysed by 2-oxoisovalerate dehydrogenase E1 component subunit alpha: bkdA1; 2-oxoisovalerate dehydrogenase E1 component subunit beta: bkdA2; dihydrolipoyl dehydrogenase: lpdA, AMJ98_CH04110, lpdV; 2-oxoisovalerate dehydrogenase E2 component (dihydrolipoyl transacylase): bkdB.
  Oxaloacetate <=> L-Aspartate. L-Aspartate + 2-Oxoglutarate <=> Oxaloacetate + L-Glutamate (R00355, EC 2.6.1.1). Catalysed by aspartate aminotransferase: AMJ98_CH02031.
  alpha-Isopropylmalate => (2R,3S)-3-Isopropylmalate. (2R,3S)-3-Isopropylmalate <=> alpha-Isopropylmalate (R10170, EC 4.2.1.33). Catalysed by 3-isopropylmalate/(R)-2-methylmalate dehydratase large subunit: leuC; 3-isopropylmalate/(R)-2-methylmalate dehydratase small subunit: leuD.
  (2R,3S)-3-Isopropylmalate => 4-Methyl-2-oxopentanoate. (2R,3S)-3-Isopropylmalate + NAD+ <=> 4-Methyl-2-oxopentanoate + CO2 + NADH + H+ (R10052, EC 1.1.1.85). Catalysed by 3-isopropylmalate dehydrogenase: leuB.
  4-Methyl-2-oxopentanoate <=> L-Leucine. L-Leucine + 2-Oxoglutarate <=> 4-Methyl-2-oxopentanoate + L-Glutamate (R01090, EC 2.6.1.42). Catalysed by branched-chain amino acid aminotransferase: AMJ98_CH01230, ilvE.
  4-Methyl-2-oxopentanoate => 3-Methylbutanoyl-CoA. 4-Methyl-2-oxopentanoate + CoA + NAD+ <=> 3-Methylbutanoyl-CoA + CO2 + NADH + H+ (R01651, EC 1.2.1.25). Catalysed by 2-oxoisovalerate dehydrogenase E1 component subunit alpha: bkdA1; 2-oxoisovalerate dehydrogenase E1 component subunit beta: bkdA2; dihydrolipoyl dehydrogenase: lpdA, AMJ98_CH04110, lpdV; 2-oxoisovalerate dehydrogenase E2 component (dihydrolipoyl transacylase): bkdB.
  2-(2'-Methylthio)ethylmalic acid <=> 3-(2'-Methylthio)ethylmalic acid (R08620, EC 4.2.1.170). Catalysed by 3-isopropylmalate/(R)-2-methylmalate dehydratase large subunit: leuC.
  Links 2-Oxo-5-methylthiopentanoic acid and Homomethionine. 2-Oxo-5-methylthiopentanoic acid + L-Amino acid <=> Homomethionine + 2-Oxo acid (R08622, EC 2.6.1.-). Catalysed by branched-chain amino acid aminotransferase: AMJ98_CH01230, ilvE.
  2-(3'-Methylthio)propylmalic acid <=> 3-(3'-Methylthio)propylmalic acid (R08624, EC 4.2.1.170). Catalysed by 3-isopropylmalate/(R)-2-methylmalate dehydratase large subunit: leuC.
  Links 2-Oxo-6-methylthiohexanoic acid and Dihomomethionine. 2-Oxo-6-methylthiohexanoic acid + L-Amino acid <=> Dihomomethionine + 2-Oxo acid (R08626, EC 2.6.1.-). Catalysed by branched-chain amino acid aminotransferase: AMJ98_CH01230, ilvE.
  2-(4'-Methylthio)butylmalic acid <=> 3-(4'-Methylthio)butylmalic acid (R08628, EC 4.2.1.170). Catalysed by 3-isopropylmalate/(R)-2-methylmalate dehydratase large subunit: leuC.
  2-(5'-Methylthio)pentylmalic acid <=> 3-(5'-Methylthio)pentylmalic acid (R08634, EC 4.2.1.170). Catalysed by 3-isopropylmalate/(R)-2-methylmalate dehydratase large subunit: leuC.
  2-(6'-Methylthio)hexylmalic acid <=> 3-(6'-Methylthio)hexylmalic acid (R08641, EC 4.2.1.170). Catalysed by 3-isopropylmalate/(R)-2-methylmalate dehydratase large subunit: leuC.
  2-(7'-Methylthio)heptylmalic acid <=> 3-(7'-Methylthio)heptylmalic acid (R08645, EC 4.2.1.170). Catalysed by 3-isopropylmalate/(R)-2-methylmalate dehydratase large subunit: leuC.

This pathway is 2-Oxocarboxylic acid metabolism - Rhizobium sp. N1341.
KEGG pathway rhn01210
Class: Pathway map

2-Oxocarboxylic acids, also called 2-oxo acids and alpha-keto acids, are the most elementary set of metabolites that includes pyruvate (2-oxopropanoate), 2-oxobutanoate, oxaloacetate (2-oxosuccinate) and 2-oxoglutarate. This diagram illustrates the architecture of chain extension and modification reaction modules for 2-oxocarboxylic acids. The chain extension module RM001 is a tricarboxylic pathway where acetyl-CoA derived carbon is used to extend the chain length by one. The chain modification modules RM002 (including RM032) and RM033, together with a reductive amination step (RC00006 or RC00036), generate basic and branched-chain amino acids, respectively. The modification module RM030 is used in the biosynthesis of glucosinolates, a class of plant secondary metabolites, for conversion to oxime followed by addition of thio-glucose moiety. Furthermore, the chain extension from 2-oxoadipate to 2-oxosuberate is followed by coenzyme B biosynthesis in methonogenic archaea.

## Modules complete in this genome
  Valine/isoleucine biosynthesis, pyruvate => valine / 2-oxobutanoate => isoleucine (M00019)
  Ornithine biosynthesis, glutamate => ornithine (M00028)
  Citrate cycle, first carbon oxidation, oxaloacetate => 2-oxoglutarate (M00010)
  Citrate cycle, second carbon oxidation, 2-oxoglutarate => oxaloacetate (M00011)
  Leucine biosynthesis, 2-oxoisovalerate => 2-oxoisocaproate (M00432)
  Pyruvate oxidation, pyruvate => acetyl-CoA (M00307)
